A KEGG organism pathway
Organism: Sphingopyxis alaskensis (Prokaryotes > Bacteria > Alphaproteobacteria > Sphingopyxis)
The steps and any description are KEGG's general ones. This genome's genes are matched to them by orthology.

Reaction sequence 1:
Step 1: Pyruvate => (S)-2-Acetolactate. (S)-2-Acetolactate + CO2 <=> 2 Pyruvate (R00226, EC 2.2.1.6). Catalysed by acetolactate synthase I/II/III large subunit: Sala_0639, Sala_1470; acetolactate synthase I/III small subunit: Sala_1471.
Step 2: (S)-2-Acetolactate <=> 3-Hydroxy-3-methyl-2-oxobutanoic acid (R05071, EC 1.1.1.86). Catalysed by ketol-acid reductoisomerase: Sala_1472.
Step 3: 3-Hydroxy-3-methyl-2-oxobutanoic acid => (R)-2,3-Dihydroxy-3-methylbutanoate. (R)-2,3-Dihydroxy-3-methylbutanoate + NADP+ <=> 3-Hydroxy-3-methyl-2-oxobutanoic acid + NADPH + H+ (R04440, EC 1.1.1.86). Catalysed by ketol-acid reductoisomerase: Sala_1472.
  Alternative to steps 2-3: (S)-2-Acetolactate => (R)-2,3-Dihydroxy-3-methylbutanoate. (R)-2,3-Dihydroxy-3-methylbutanoate + NADP+ <=> (S)-2-Acetolactate + NADPH + H+ (R04439, EC 1.1.1.86). Catalysed by ketol-acid reductoisomerase: Sala_1472.
Step 4: (R)-2,3-Dihydroxy-3-methylbutanoate => 3-Methyl-2-oxobutanoic acid. (R)-2,3-Dihydroxy-3-methylbutanoate <=> 3-Methyl-2-oxobutanoic acid + H2O (R04441, EC 4.2.1.9). Catalysed by dihydroxy-acid dehydratase: Sala_1189.
Step 5: 3-Methyl-2-oxobutanoic acid <=> L-Valine. L-Valine + 2-Oxoglutarate <=> 3-Methyl-2-oxobutanoic acid + L-Glutamate (R01214, EC 2.6.1.42). Catalysed by branched-chain amino acid aminotransferase: Sala_0047.
Step 6: New starting compound: 2-Oxobutanoate => (S)-2-Aceto-2-hydroxybutanoate. Pyruvate + 2-Oxobutanoate <=> (S)-2-Aceto-2-hydroxybutanoate + CO2 (R08648, EC 2.2.1.6). Catalysed by acetolactate synthase I/II/III large subunit: Sala_0639, Sala_1470; acetolactate synthase I/III small subunit: Sala_1471.
Step 7: (S)-2-Aceto-2-hydroxybutanoate <=> (R)-3-Hydroxy-3-methyl-2-oxopentanoate (R05069, EC 1.1.1.86). Catalysed by ketol-acid reductoisomerase: Sala_1472.
Step 8: (R)-3-Hydroxy-3-methyl-2-oxopentanoate => (R)-2,3-Dihydroxy-3-methylpentanoate. (R)-2,3-Dihydroxy-3-methylpentanoate + NADP+ <=> (R)-3-Hydroxy-3-methyl-2-oxopentanoate + NADPH + H+ (R05068, EC 1.1.1.86). Catalysed by ketol-acid reductoisomerase: Sala_1472.
Step 9: (R)-2,3-Dihydroxy-3-methylpentanoate => (S)-3-Methyl-2-oxopentanoic acid. (R)-2,3-Dihydroxy-3-methylpentanoate <=> (S)-3-Methyl-2-oxopentanoic acid + H2O (R05070, EC 4.2.1.9). Catalysed by dihydroxy-acid dehydratase: Sala_1189.
Step 10: (S)-3-Methyl-2-oxopentanoic acid <=> L-Isoleucine. L-Isoleucine + 2-Oxoglutarate <=> (S)-3-Methyl-2-oxopentanoic acid + L-Glutamate (R02199, EC 2.6.1.42). Catalysed by branched-chain amino acid aminotransferase: Sala_0047.

Reaction sequence 2:
Step 1: Oxaloacetate + Acetyl-CoA => Citrate. Citrate + CoA <=> Acetyl-CoA + H2O + Oxaloacetate (R00351, EC 2.3.3.1). Catalysed by citrate synthase: Sala_0829.
Step 2: Citrate => Isocitrate. Citrate <=> cis-Aconitate + H2O (R01325, EC 4.2.1.3). Catalysed by aconitate hydratase: Sala_2096. Then: Isocitrate <=> cis-Aconitate + H2O (R01900, EC 4.2.1.3). Catalysed by aconitate hydratase: Sala_2096. Alternatively: Citrate <=> Isocitrate (R01324, EC 4.2.1.3). Catalysed by aconitate hydratase: Sala_2096.
Step 3: Isocitrate => 2-Oxoglutarate. Isocitrate + NADP+ <=> Oxalosuccinate + NADPH + H+ (R01899, EC 1.1.1.42). Catalysed by isocitrate dehydrogenase: Sala_1964. Then: Oxalosuccinate <=> 2-Oxoglutarate + CO2 (R00268, EC 1.1.1.42). Catalysed by isocitrate dehydrogenase: Sala_1964. Alternatively: Isocitrate + NADP+ <=> 2-Oxoglutarate + CO2 + NADPH + H+ (R00267, EC 1.1.1.42). Catalysed by isocitrate dehydrogenase: Sala_1964.

Reaction sequence 3:
Step 1: L-Glutamate => N-Acetyl-L-glutamate. Acetyl-CoA + L-Glutamate <=> CoA + N-Acetyl-L-glutamate (R00259, EC 2.3.1.1). Catalysed by glutamate N-acetyltransferase / amino-acid N-acetyltransferase: Sala_0155.
Step 2: N-Acetyl-L-glutamate => N-Acetyl-L-glutamate 5-phosphate. ATP + N-Acetyl-L-glutamate <=> ADP + N-Acetyl-L-glutamate 5-phosphate (R02649, EC 2.7.2.8). Catalysed by acetylglutamate kinase: Sala_3095.
Step 3: N-Acetyl-L-glutamate 5-phosphate => N-Acetyl-L-glutamate 5-semialdehyde. N-Acetyl-L-glutamate 5-semialdehyde + Orthophosphate + NADP+ <=> N-Acetyl-L-glutamate 5-phosphate + NADPH + H+ (R03443, EC 1.2.1.38). Catalysed by N-acetyl-gamma-glutamyl-phosphate reductase: Sala_0711.
Step 4: N-Acetyl-L-glutamate 5-semialdehyde => N-Acetylornithine. N-Acetylornithine + 2-Oxoglutarate <=> N-Acetyl-L-glutamate 5-semialdehyde + L-Glutamate (R02283, EC 2.6.1.11). Catalysed by acetylornithine/N-succinyldiaminopimelate aminotransferase: Sala_1359.
Step 5: N-Acetylornithine => L-Ornithine. N-Acetylornithine + L-Glutamate <=> L-Ornithine + N-Acetyl-L-glutamate (R02282, EC 2.3.1.35). Catalysed by glutamate N-acetyltransferase / amino-acid N-acetyltransferase: Sala_0155.

Reaction sequence 4:
Step 1: 3-Methyl-2-oxobutanoic acid + Acetyl-CoA => alpha-Isopropylmalate. alpha-Isopropylmalate + CoA <=> Acetyl-CoA + 3-Methyl-2-oxobutanoic acid + H2O (R01213, EC 2.3.3.13). Catalysed by 2-isopropylmalate synthase: Sala_0974.
Step 2: alpha-Isopropylmalate => (2R,3S)-3-Isopropylmalate. alpha-Isopropylmalate <=> 2-Isopropylmaleate + H2O (R03968, EC 4.2.1.33). Catalysed by 3-isopropylmalate/(R)-2-methylmalate dehydratase large subunit: Sala_2129; 3-isopropylmalate/(R)-2-methylmalate dehydratase small subunit: Sala_2131. Then: (2R,3S)-3-Isopropylmalate <=> 2-Isopropylmaleate + H2O (R04001, EC 4.2.1.33). Catalysed by 3-isopropylmalate/(R)-2-methylmalate dehydratase large subunit: Sala_2129; 3-isopropylmalate/(R)-2-methylmalate dehydratase small subunit: Sala_2131.
Step 3: (2R,3S)-3-Isopropylmalate => 4-Methyl-2-oxopentanoate. (2R,3S)-3-Isopropylmalate + NAD+ <=> (2S)-2-Isopropyl-3-oxosuccinate + NADH + H+ (R04426, EC 1.1.1.85). Catalysed by 3-isopropylmalate dehydrogenase: Sala_1085. Then: 4-Methyl-2-oxopentanoate + CO2 <=> (2S)-2-Isopropyl-3-oxosuccinate (R01652). Non-enzymatic.

Reaction sequence 5:
Step 1: L-Aspartate => 4-Phospho-L-aspartate. ATP + L-Aspartate <=> ADP + 4-Phospho-L-aspartate (R00480, EC 2.7.2.4). Catalysed by aspartate kinase: Sala_2144, Sala_2953.
Step 2: 4-Phospho-L-aspartate => L-Aspartate 4-semialdehyde. L-Aspartate 4-semialdehyde + Orthophosphate + NADP+ <=> 4-Phospho-L-aspartate + NADPH + H+ (R02291, EC 1.2.1.11). Catalysed by aspartate-semialdehyde dehydrogenase: Sala_2718.
Step 3: L-Aspartate 4-semialdehyde => L-2,4-Diaminobutanoate. L-Glutamate + L-Aspartate 4-semialdehyde <=> 2-Oxoglutarate + L-2,4-Diaminobutanoate (R06977, EC 2.6.1.76). Catalysed by diaminobutyrate-2-oxoglutarate transaminase: Sala_2950.
Step 4: L-2,4-Diaminobutanoate => N(gamma)-Acetyldiaminobutyrate. L-2,4-Diaminobutanoate + Acetyl-CoA <=> N(gamma)-Acetyldiaminobutyrate + CoA (R06978, EC 2.3.1.178). Catalysed by L-2,4-diaminobutyric acid acetyltransferase: Sala_2949.
Step 5: N(gamma)-Acetyldiaminobutyrate => Ectoine. N(gamma)-Acetyldiaminobutyrate <=> H2O + Ectoine (R06979, EC 4.2.1.108). Catalysed by L-ectoine synthase: Sala_2951.

Reaction sequence 6 (genes listed for only part of it):
Step 1: Pyruvate => (R)-2-Methylmalate. Reaction R07399. No gene is listed for this step.
Step 2: (R)-2-Methylmalate => 2-Methylmaleate. (R)-2-Methylmalate <=> 2-Methylmaleate + H2O (R03896, EC 4.2.1.35). Catalysed by 3-isopropylmalate/(R)-2-methylmalate dehydratase large subunit: Sala_2129; 3-isopropylmalate/(R)-2-methylmalate dehydratase small subunit: Sala_2131.
Step 3: 2-Methylmaleate => D-erythro-3-Methylmalate. 2-Methylmaleate + H2O <=> D-erythro-3-Methylmalate (R03898, EC 4.2.1.35). Catalysed by 3-isopropylmalate/(R)-2-methylmalate dehydratase large subunit: Sala_2129; 3-isopropylmalate/(R)-2-methylmalate dehydratase small subunit: Sala_2131.
Step 4: D-erythro-3-Methylmalate => 2-Oxobutanoate. 2-Oxobutanoate + CO2 + NADH + H+ <=> D-erythro-3-Methylmalate + NAD+ (R00994, EC 1.1.1.85). Catalysed by 3-isopropylmalate dehydrogenase: Sala_1085.

Further reactions:
  Links 2-Oxoglutarate + L-Phenylalanine and L-Glutamate + Phenylpyruvate. L-Phenylalanine + 2-Oxoglutarate <=> Phenylpyruvate + L-Glutamate (R00694, EC 2.6.1.1). Catalysed by aspartate aminotransferase: Sala_0172.
  Links 2-Oxoglutarate + L-Tyrosine and L-Glutamate + 3-(4-Hydroxyphenyl)pyruvate. L-Tyrosine + 2-Oxoglutarate <=> 3-(4-Hydroxyphenyl)pyruvate + L-Glutamate (R00734, EC 2.6.1.1). Catalysed by aspartate aminotransferase: Sala_0172.
  2-Oxoglutarate => Succinyl-CoA. 2 Reduced ferredoxin + Succinyl-CoA + CO2 + 2 H+ <=> 2 Oxidized ferredoxin + 2-Oxoglutarate + CoA (R01197, EC 1.2.7.11, 1.2.7.3). Catalysed by 2-oxoglutarate/2-oxoacid ferredoxin oxidoreductase subunit alpha: Sala_1548; 2-oxoglutarate/2-oxoacid ferredoxin oxidoreductase subunit beta: Sala_1547.
  2-Oxoglutarate => Succinyl-CoA. 2-Oxoglutarate + CoA + NAD+ <=> Succinyl-CoA + CO2 + NADH + H+ (R08549, EC 1.2.1.105). Catalysed by 2-oxoglutarate dehydrogenase E1 component: Sala_2228; dihydrolipoyl dehydrogenase: Sala_0121, Sala_1237, Sala_2225; 2-oxoglutarate dehydrogenase E2 component (dihydrolipoamide succinyltransferase): Sala_2227.
  2-Oxoadipate => Glutaryl-CoA. 2-Oxoadipate + CoA + NAD+ <=> Glutaryl-CoA + CO2 + NADH + H+ (R01933, EC 1.2.1.-). Catalysed by dihydrolipoyl dehydrogenase: Sala_0121, Sala_1237, Sala_2225; 2-oxoglutarate dehydrogenase E2 component (dihydrolipoamide succinyltransferase): Sala_2227.
  Pyruvate => Acetyl-CoA. Pyruvate + CoA + NAD+ <=> Acetyl-CoA + CO2 + NADH + H+ (R00209, EC 1.2.1.104). Catalysed by pyruvate dehydrogenase E1 component subunit alpha: Sala_0525; pyruvate dehydrogenase E1 component subunit beta: Sala_0526; dihydrolipoyl dehydrogenase: Sala_0121, Sala_1237, Sala_2225; pyruvate dehydrogenase E2 component (dihydrolipoyllysine-residue acetyltransferase): Sala_1235.
  Pyruvate => Acetyl-CoA. 2 Reduced ferredoxin + Acetyl-CoA + CO2 + 2 H+ <=> 2 Oxidized ferredoxin + Pyruvate + CoA (R01196, EC 1.2.7.11). Catalysed by 2-oxoglutarate/2-oxoacid ferredoxin oxidoreductase subunit alpha: Sala_1548; 2-oxoglutarate/2-oxoacid ferredoxin oxidoreductase subunit beta: Sala_1547.
  3-Methyl-2-oxobutanoic acid => 2-Methylpropanoyl-CoA. 3-Methyl-2-oxobutanoic acid + CoA + NAD+ <=> 2-Methylpropanoyl-CoA + CO2 + NADH + H+ (R01210, EC 1.2.1.25). Catalysed by 2-oxoisovalerate dehydrogenase E1 component subunit alpha: Sala_1331; 2-oxoisovalerate dehydrogenase E1 component subunit beta: Sala_1330; dihydrolipoyl dehydrogenase: Sala_0121, Sala_1237, Sala_2225; 2-oxoisovalerate dehydrogenase E2 component (dihydrolipoyl transacylase): Sala_1329; 2-oxoisovalerate dehydrogenase E1 component: Sala_2962.
  2-Oxobutanoate <=> (S)-2-Aminobutanoate. (S)-2-Aminobutanoate + 2-Oxoglutarate <=> 2-Oxobutanoate + L-Glutamate (R10991, EC 2.6.1.42). Catalysed by branched-chain amino acid aminotransferase: Sala_0047.
  (S)-3-Methyl-2-oxopentanoic acid => (S)-2-Methylbutanoyl-CoA. (S)-3-Methyl-2-oxopentanoic acid + CoA + NAD+ <=> (S)-2-Methylbutanoyl-CoA + CO2 + NADH + H+ (R03171, EC 1.2.1.25). Catalysed by 2-oxoisovalerate dehydrogenase E1 component subunit alpha: Sala_1331; 2-oxoisovalerate dehydrogenase E1 component subunit beta: Sala_1330; dihydrolipoyl dehydrogenase: Sala_0121, Sala_1237, Sala_2225; 2-oxoisovalerate dehydrogenase E2 component (dihydrolipoyl transacylase): Sala_1329; 2-oxoisovalerate dehydrogenase E1 component: Sala_2962.
  Oxaloacetate <=> L-Aspartate. L-Aspartate + 2-Oxoglutarate <=> Oxaloacetate + L-Glutamate (R00355, EC 2.6.1.1). Catalysed by aspartate aminotransferase: Sala_0172.
  alpha-Isopropylmalate => (2R,3S)-3-Isopropylmalate. (2R,3S)-3-Isopropylmalate <=> alpha-Isopropylmalate (R10170, EC 4.2.1.33). Catalysed by 3-isopropylmalate/(R)-2-methylmalate dehydratase large subunit: Sala_2129; 3-isopropylmalate/(R)-2-methylmalate dehydratase small subunit: Sala_2131.
  (2R,3S)-3-Isopropylmalate => 4-Methyl-2-oxopentanoate. (2R,3S)-3-Isopropylmalate + NAD+ <=> 4-Methyl-2-oxopentanoate + CO2 + NADH + H+ (R10052, EC 1.1.1.85). Catalysed by 3-isopropylmalate dehydrogenase: Sala_1085.
  4-Methyl-2-oxopentanoate <=> L-Leucine. L-Leucine + 2-Oxoglutarate <=> 4-Methyl-2-oxopentanoate + L-Glutamate (R01090, EC 2.6.1.42). Catalysed by branched-chain amino acid aminotransferase: Sala_0047.
  4-Methyl-2-oxopentanoate => 3-Methylbutanoyl-CoA. 4-Methyl-2-oxopentanoate + CoA + NAD+ <=> 3-Methylbutanoyl-CoA + CO2 + NADH + H+ (R01651, EC 1.2.1.25). Catalysed by 2-oxoisovalerate dehydrogenase E1 component subunit alpha: Sala_1331; 2-oxoisovalerate dehydrogenase E1 component subunit beta: Sala_1330; dihydrolipoyl dehydrogenase: Sala_0121, Sala_1237, Sala_2225; 2-oxoisovalerate dehydrogenase E2 component (dihydrolipoyl transacylase): Sala_1329; 2-oxoisovalerate dehydrogenase E1 component: Sala_2962.
  2-(2'-Methylthio)ethylmalic acid <=> 3-(2'-Methylthio)ethylmalic acid (R08620, EC 4.2.1.170). Catalysed by 3-isopropylmalate/(R)-2-methylmalate dehydratase large subunit: Sala_2129.
  Links 2-Oxo-5-methylthiopentanoic acid and Homomethionine. 2-Oxo-5-methylthiopentanoic acid + L-Amino acid <=> Homomethionine + 2-Oxo acid (R08622, EC 2.6.1.-). Catalysed by branched-chain amino acid aminotransferase: Sala_0047.
  2-(3'-Methylthio)propylmalic acid <=> 3-(3'-Methylthio)propylmalic acid (R08624, EC 4.2.1.170). Catalysed by 3-isopropylmalate/(R)-2-methylmalate dehydratase large subunit: Sala_2129.
  Links 2-Oxo-6-methylthiohexanoic acid and Dihomomethionine. 2-Oxo-6-methylthiohexanoic acid + L-Amino acid <=> Dihomomethionine + 2-Oxo acid (R08626, EC 2.6.1.-). Catalysed by branched-chain amino acid aminotransferase: Sala_0047.
  2-(4'-Methylthio)butylmalic acid <=> 3-(4'-Methylthio)butylmalic acid (R08628, EC 4.2.1.170). Catalysed by 3-isopropylmalate/(R)-2-methylmalate dehydratase large subunit: Sala_2129.
  2-(5'-Methylthio)pentylmalic acid <=> 3-(5'-Methylthio)pentylmalic acid (R08634, EC 4.2.1.170). Catalysed by 3-isopropylmalate/(R)-2-methylmalate dehydratase large subunit: Sala_2129.
  2-(6'-Methylthio)hexylmalic acid <=> 3-(6'-Methylthio)hexylmalic acid (R08641, EC 4.2.1.170). Catalysed by 3-isopropylmalate/(R)-2-methylmalate dehydratase large subunit: Sala_2129.
  2-(7'-Methylthio)heptylmalic acid <=> 3-(7'-Methylthio)heptylmalic acid (R08645, EC 4.2.1.170). Catalysed by 3-isopropylmalate/(R)-2-methylmalate dehydratase large subunit: Sala_2129.

This pathway is 2-Oxocarboxylic acid metabolism - Sphingopyxis alaskensis.
KEGG pathway sal01210
Class: Pathway map

2-Oxocarboxylic acids, also called 2-oxo acids and alpha-keto acids, are the most elementary set of metabolites that includes pyruvate (2-oxopropanoate), 2-oxobutanoate, oxaloacetate (2-oxosuccinate) and 2-oxoglutarate. This diagram illustrates the architecture of chain extension and modification reaction modules for 2-oxocarboxylic acids. The chain extension module RM001 is a tricarboxylic pathway where acetyl-CoA derived carbon is used to extend the chain length by one. The chain modification modules RM002 (including RM032) and RM033, together with a reductive amination step (RC00006 or RC00036), generate basic and branched-chain amino acids, respectively. The modification module RM030 is used in the biosynthesis of glucosinolates, a class of plant secondary metabolites, for conversion to oxime followed by addition of thio-glucose moiety. Furthermore, the chain extension from 2-oxoadipate to 2-oxosuberate is followed by coenzyme B biosynthesis in methonogenic archaea.

Modules complete in this genome:
  Valine/isoleucine biosynthesis, pyruvate => valine / 2-oxobutanoate => isoleucine (M00019)
  Ornithine biosynthesis, glutamate => ornithine (M00028)
  Ectoine biosynthesis, aspartate => ectoine (M00033)
  Citrate cycle, first carbon oxidation, oxaloacetate => 2-oxoglutarate (M00010)
  Citrate cycle, second carbon oxidation, 2-oxoglutarate => oxaloacetate (M00011)
  Leucine biosynthesis, 2-oxoisovalerate => 2-oxoisocaproate (M00432)
  Pyruvate oxidation, pyruvate => acetyl-CoA (M00307)
